One subsystem of Carnobacterium_maltaromaticum_S39_bc39_testmultiplegenomes (TheMEMOLab/SalmonMicrobialGenomeAtlas_SMGA), a genome-scale metabolic model of Carnobacterium maltaromaticum: 19 reactions and 31 genes.

1. Deoxyribokinase, EC 2.7.1.15
   ATP + 2-deoxy-D-ribose -> 2-deoxy-D-ribose 5-phosphate(2-) + ADP + proton  (cytosol)
   Genes: Carnobacterium_maltaromaticum_S39_bc39__testmultiplegenomes.RAST.CDS.3999

2. 2-Deoxy-D-ribose-5-phosphate acetaldehyde-lyase
   2-deoxy-D-ribose 5-phosphate(2-) <-> Acetaldehyde + Glyceraldehyde 3-phosphate  (cytosol)
   Genes: Carnobacterium_maltaromaticum_S39_bc39__testmultiplegenomes.RAST.CDS.3882 or Carnobacterium_maltaromaticum_S39_bc39__testmultiplegenomes.RAST.CDS.2619 or Carnobacterium_maltaromaticum_S39_bc39__testmultiplegenomes.RAST.CDS.3881

3. 2-dehydro-3-deoxy-D-gluconate-6-phosphate
   2-Dehydro-3-deoxy-D-gluconate 6-phosphate <-> Glyceraldehyde 3-phosphate + Pyruvate  (cytosol)
   Genes: Carnobacterium_maltaromaticum_S39_bc39__testmultiplegenomes.RAST.CDS.2645

4. Transaldolase, EC 2.2.1.2
   Glyceraldehyde 3-phosphate + Sedoheptulose 7-phosphate <-> D-Erythrose 4-phosphate + D-Fructose 6-phosphate  (cytosol)
   Genes: Carnobacterium_maltaromaticum_S39_bc39__testmultiplegenomes.RAST.CDS.510 or Carnobacterium_maltaromaticum_S39_bc39__testmultiplegenomes.RAST.CDS.509 or Carnobacterium_maltaromaticum_S39_bc39__testmultiplegenomes.RAST.CDS.691

5. Sedoheptulose 1,7-bisphosphate D-glyceraldehyde-3-phosphate-lyase, EC 4.1.2, 4.1.2.13
   Sedoheptulose 1,7-bisphosphate <-> Dihydroxyacetone phosphate + D-Erythrose 4-phosphate  (cytosol)
   Genes: Carnobacterium_maltaromaticum_S39_bc39__testmultiplegenomes.RAST.CDS.444

6. Transketolase, EC 2.2.1.1
   D-Erythrose 4-phosphate + D-xylulose 5-phosphate(2-) <-> D-Fructose 6-phosphate + Glyceraldehyde 3-phosphate  (cytosol)
   Genes: Carnobacterium_maltaromaticum_S39_bc39__testmultiplegenomes.RAST.CDS.2738 or Carnobacterium_maltaromaticum_S39_bc39__testmultiplegenomes.RAST.CDS.2739 or Carnobacterium_maltaromaticum_S39_bc39__testmultiplegenomes.RAST.CDS.2737

7. Transketolase, EC 2.2.1.1
   alpha-D-Ribose 5-phosphate + D-xylulose 5-phosphate(2-) <-> Glyceraldehyde 3-phosphate + Sedoheptulose 7-phosphate  (cytosol)
   Genes: Carnobacterium_maltaromaticum_S39_bc39__testmultiplegenomes.RAST.CDS.2737 or Carnobacterium_maltaromaticum_S39_bc39__testmultiplegenomes.RAST.CDS.2739 or Carnobacterium_maltaromaticum_S39_bc39__testmultiplegenomes.RAST.CDS.2738

8. ATPSedoheptulose 7-phosphate 1-phosphotransferase, EC 2.7.1, 2.7.1.11
   ATP + Sedoheptulose 7-phosphate -> ADP + proton + Sedoheptulose 1,7-bisphosphate  (cytosol)
   Genes: Carnobacterium_maltaromaticum_S39_bc39__testmultiplegenomes.RAST.CDS.2226

9. 2-Deoxy-D-Ribose 1-Phosphate 1, 5-Phosphomutase Ec:5.4.2.7
   2-Deoxy-D-ribose 1-phosphate <-> 2-deoxy-D-ribose 5-phosphate(2-)  (cytosol)
   Genes: Carnobacterium_maltaromaticum_S39_bc39__testmultiplegenomes.RAST.CDS.3874 or Carnobacterium_maltaromaticum_S39_bc39__testmultiplegenomes.RAST.CDS.2235

10. Glucose 6-Phosphate Dehydrogenase, EC 1.1.1.363, 1.1.1.49
   D-Glucose 6-phosphate + Nicotinamide adenine dinucleotide phosphate <-> 6-phospho-D-glucono-1,5-lactone + proton + Nicotinamide adenine dinucleotide phosphate - reduced  (cytosol)
   Genes: Carnobacterium_maltaromaticum_S39_bc39__testmultiplegenomes.RAST.CDS.2900 or Carnobacterium_maltaromaticum_S39_bc39__testmultiplegenomes.RAST.CDS.2899 or Carnobacterium_maltaromaticum_S39_bc39__testmultiplegenomes.RAST.CDS.2898

11. 6-Phosphogluconolactonase, EC 3.1.1.31
   6-phospho-D-glucono-1,5-lactone + Water -> 6-Phospho-D-gluconate + proton  (cytosol)
   Genes: Carnobacterium_maltaromaticum_S39_bc39__testmultiplegenomes.RAST.CDS.1177

12. Phosphogluconate Dehydrogenase, EC 1.1.1.351, 1.1.1.44
   6-Phospho-D-gluconate + Nicotinamide adenine dinucleotide phosphate -> Carbon dioxide + Nicotinamide adenine dinucleotide phosphate - reduced + D-ribulose 5-phosphate(2-)  (cytosol)
   Genes: (Carnobacterium_maltaromaticum_S39_bc39__testmultiplegenomes.RAST.CDS.904 or Carnobacterium_maltaromaticum_S39_bc39__testmultiplegenomes.RAST.CDS.2990 or Carnobacterium_maltaromaticum_S39_bc39__testmultiplegenomes.RAST.CDS.905 or Carnobacterium_maltaromaticum_S39_bc39__testmultiplegenomes.RAST.CDS.2988 or Carnobacterium_maltaromaticum_S39_bc39__testmultiplegenomes.RAST.CDS.2989) or (Carnobacterium_maltaromaticum_S39_bc39__testmultiplegenomes.RAST.CDS.2990 or Carnobacterium_maltaromaticum_S39_bc39__testmultiplegenomes.RAST.CDS.904 or Carnobacterium_maltaromaticum_S39_bc39__testmultiplegenomes.RAST.CDS.2988 or Carnobacterium_maltaromaticum_S39_bc39__testmultiplegenomes.RAST.CDS.905 or Carnobacterium_maltaromaticum_S39_bc39__testmultiplegenomes.RAST.CDS.2989)

13. Ribulose 5-Phosphate 3-Epimerase, EC 5.1.3.1
   D-ribulose 5-phosphate(2-) <-> D-xylulose 5-phosphate(2-)  (cytosol)
   Genes: Carnobacterium_maltaromaticum_S39_bc39__testmultiplegenomes.RAST.CDS.2166 or Carnobacterium_maltaromaticum_S39_bc39__testmultiplegenomes.RAST.CDS.2167

14. Ribose-5-Phosphate Isomerase, EC 5.3.1.6
   alpha-D-Ribose 5-phosphate <-> D-ribulose 5-phosphate(2-)  (cytosol)
   Genes: Carnobacterium_maltaromaticum_S39_bc39__testmultiplegenomes.RAST.CDS.916

15. phosphogluconate dehydrogenase, NAD-dependent
   6-Phospho-D-gluconate + Nicotinamide adenine dinucleotide -> Carbon dioxide + Nicotinamide adenine dinucleotide - reduced + D-ribulose 5-phosphate(2-)  (cytosol)
   Genes: Carnobacterium_maltaromaticum_S39_bc39__testmultiplegenomes.RAST.CDS.2989 or Carnobacterium_maltaromaticum_S39_bc39__testmultiplegenomes.RAST.CDS.2988 or Carnobacterium_maltaromaticum_S39_bc39__testmultiplegenomes.RAST.CDS.905 or Carnobacterium_maltaromaticum_S39_bc39__testmultiplegenomes.RAST.CDS.2990 or Carnobacterium_maltaromaticum_S39_bc39__testmultiplegenomes.RAST.CDS.904

16. gluconokinase, EC 2.7.1.12
   ATP + D-gluconate -> 6-Phospho-D-gluconate + ADP + proton  (cytosol)
   Genes: Carnobacterium_maltaromaticum_S39_bc39__testmultiplegenomes.RAST.CDS.907 or Carnobacterium_maltaromaticum_S39_bc39__testmultiplegenomes.RAST.CDS.906

17. Phosphopentomutase, EC 5.4.2, 5.4.2.2, 5.4.2.7
   alpha-D-Ribose 1-phosphate <-> alpha-D-Ribose 5-phosphate  (cytosol)
   Genes: Carnobacterium_maltaromaticum_S39_bc39__testmultiplegenomes.RAST.CDS.2235 or Carnobacterium_maltaromaticum_S39_bc39__testmultiplegenomes.RAST.CDS.3874

18. Phosphoribosylpyrophosphate Synthetase, EC 2.7.6.1
   ATP + alpha-D-Ribose 5-phosphate <-> AMP + proton + 5-Phospho-alpha-D-ribose 1-diphosphate  (cytosol)
   Genes: Carnobacterium_maltaromaticum_S39_bc39__testmultiplegenomes.RAST.CDS.784 or Carnobacterium_maltaromaticum_S39_bc39__testmultiplegenomes.RAST.CDS.439

19. Ribokinase, EC 2.7.1.15
   ATP + D-ribose -> ADP + proton + alpha-D-Ribose 5-phosphate  (cytosol)
   Genes: Carnobacterium_maltaromaticum_S39_bc39__testmultiplegenomes.RAST.CDS.3999

Subsystem: Pentose phosphate pathway